Organism: Saccharomyces cerevisiae
Category: Metabolite Pathway / Metabolic

Description
The biosynthesis of cardiolipin (CL) begins in the endoplasmic reticulum. Glycerone phosphate interacts with an NADPH resulting in the release of NADP and glycerol 3-phosphate. Glycerol 3-phosphate reacts with glycerol-3-phosphate O-acyltransferase resulting in the release of 1-acyl-sn-glycerol 3-phosphate (lysophosphatidic acid or LysoPA). The resulting compound reacts with an acyl-CoA via lysophosphatidate acyltransferase, resulting in the release of a phosphatidic acid (PA or 1,2-diacyl-sn-glycerol 3-phosphate). Phosphatidic acid is transported to the mitochondrial outer membrane. Once in, it gets transported into the mitochondrial inner membrane. The phosphatidic acid reacts with cytidine triphosphate through a phosphatidate cytidyltransferase resulting in the release of a CDP-diacylglycerol (CDP-DG). The resulting compound reacts with a glycerol 3-phosphate through a CDP-diacylglycerol-glycerol-3-phosphate 3-phosphatidyltransferase resulting in the release of cytidine monophosphate and phosphatidylglycerophosphate (PGP). PGP reacts with phosphatidylglycerophosphatase GEP4 resulting in the release of phosphatidylglycerol (PG). PG reacts with a CDP-DG through a cardiolipin synthase resulting in the release of CL and cytidine monophosphate. Cardiolipin remodelling begins with the removal of an acyl chain to form 1-monolysocardiolipin (1-MLCL) via the lipase Cld1p. This is followed by the enzyme Taz1p transferring an acyl chain from a phospholipid (e.g. phosphatidylcholine) to reform cardiolipin.

Proteins
Glycerol-3-phosphate O-acyltransferase 2 (GPT2, P36148); Glycerol-3-phosphate O-acyltransferase 1 (SCT1, P32784); acyl-CoA:lyso-phospholipid acyltransferase (ALE1, Q08548); Probable 1-acyl-sn-glycerol-3-phosphate acyltransferase (SLC1, P33333); Lipase 4 (TGL4, P36165); Lysophosphatidic acid:oleoyl-CoA acyltransferase 1 (LOA1, Q06508); Lipase 5 (TGL5, Q12043); CDP-diacylglycerol--glycerol-3-phosphate 3-phosphatidyltransferase (PGS1, P25578); Phosphatidate cytidylyltransferase, mitochondrial (TAM41, P53230); Phosphatidylglycerophosphatase GEP4, mitochondrial (GEP4, P38812); Protein UPS1, mitochondrial (UPS1, Q05776); Mitochondrial distribution and morphology protein 34 (MDM34, P53083); Phosphatidate cytidylyltransferase (CDS1, P38221); Mitochondrial distribution and morphology protein 35 (MDM35, O60200); Maintenance of mitochondrial morphology protein 1 (MMM1, P41800); Mitochondrial distribution and morphology protein 10 (MDM10, P18409); Mitochondrial distribution and morphology protein 12 (MDM12, Q92328); Cardiolipin synthase (CMP-forming) (CRD1, Q07560); lipase Cldp1 (CENPK1137D_3078, N1P9W4); transacylase Taz1p (CENPK1137D_1833, N1NWI7)

Metabolites
(2E)-Hexadecenoyl-CoA; 1-MLCL(0:0/16:0/16:0/16:0); 1-palmitoylglycerol 3-phosphate; 2-MLCL(16:0/16:0/16:0/0:0); CDP-DG(10:0/14:1(9Z)); CDP-DG(24:1(9Z)/24:0); CL(10:0/14:1(9Z)/24:1(9Z)/24:0); Coenzyme A; Cytidine monophosphate; Cytidine triphosphate; Glycerol 3-phosphate; Glycerone phosphate; Hydrogen Ion; NADP; NADPH; PA(10:0/14:1(9Z)); PG(16:0/16:0); PGP(16:0/16:0); Palmityl-CoA; Phosphate; Pyrophosphate; Water

Steps
1. Hydrogen Ion + Glycerone phosphate + NADPH => NADP + Glycerol 3-phosphate
2. (2E)-Hexadecenoyl-CoA + Glycerol 3-phosphate => Coenzyme A + 1-palmitoylglycerol 3-phosphate; catalysed by Glycerol-3-phosphate O-acyltransferase (GPT2, SCT1)
3. Palmityl-CoA + 1-palmitoylglycerol 3-phosphate => Coenzyme A + PA(10:0/14:1(9Z)); catalysed by oleoyl-CoA: lysophosphatidate acyltransferase (LOA1, ALE1, TGL4, SLC1, TGL5)
4. Transport: PA(10:0/14:1(9Z)) [Endoplasmic Reticulum] => PA(10:0/14:1(9Z)) [Mitochondrial Outer Membrane]; transporter: ERMES COMPLEX (MMM1, MDM12, MDM10, MDM34)
5. Transport: PA(10:0/14:1(9Z)) [Mitochondrial Outer Membrane] => PA(10:0/14:1(9Z)) [Inner Membrane]; transporter: Ups1/Mdm35p heterodimer (UPS1, MDM35)
6. Cytidine triphosphate + PA(10:0/14:1(9Z)) + Hydrogen Ion => CDP-DG(10:0/14:1(9Z)) + Pyrophosphate; catalysed by Phosphatidate cytidylyltransferase (CDS1, TAM41); EC 2.7.7.41
7. CDP-DG(10:0/14:1(9Z)) + Glycerol 3-phosphate => Cytidine monophosphate + PGP(16:0/16:0) + Hydrogen Ion; catalysed by CDP-diacylglycerol--glycerol-3-phosphate 3-phosphatidyltransferase (PGS1); EC 2.7.8.5
8. Water + PGP(16:0/16:0) => PG(16:0/16:0) + Phosphate; catalysed by Phosphatidylglycerophosphatase GEP4, mitochondrial (GEP4); EC 3.1.3.27
9. PG(16:0/16:0) + CDP-DG(24:1(9Z)/24:0) => Cytidine monophosphate + Hydrogen Ion + CL(10:0/14:1(9Z)/24:1(9Z)/24:0); catalysed by Cardiolipin synthase (CMP-forming) (CRD1); EC 2.7.8.41
10. CL(10:0/14:1(9Z)/24:1(9Z)/24:0) => CL(10:0/14:1(9Z)/24:1(9Z)/24:0) (the change is not specified)
11. CL(10:0/14:1(9Z)/24:1(9Z)/24:0) => 1-MLCL(0:0/16:0/16:0/16:0); catalysed by lipase Cldp1 (CENPK1137D_3078)
12. 1-MLCL(0:0/16:0/16:0/16:0) => 2-MLCL(16:0/16:0/16:0/0:0)
13. 2-MLCL(16:0/16:0/16:0/0:0) => 2-MLCL(16:0/16:0/16:0/0:0) (the change is not specified)
14. 2-MLCL(16:0/16:0/16:0/0:0) => CL(10:0/14:1(9Z)/24:1(9Z)/24:0); catalysed by transacylase Taz1p (CENPK1137D_1833)

References
PMID 8196651, PMID 7961476, PMID 15210723, PMID 7476212, PMID 8789261, PMID 9169874, PMID 11544256, PMID 8196765, PMID 24374639, PMID 7608137, PMID 1332308, PMID 8972579, PMID 8203164

Pathway: Cardiolipin Biosynthesis CL(10:0/14:1(9Z)/24:1(9Z)/24:0) (SMP0003952, PW004750)